KBase model GCF_000176855.2: Transport, extracellular
Organism: Paracidovorax avenae ATCC 19860
3 reactions and 3 genes.
The model file names no subsystems; reactions are grouped by the subsystem or pathway that their identifiers have in BiGG, VMH, KEGG or MetaCyc, so a group may be only a fragment of its pathway.

1. L-lactate reversible transport via proton symport
   H+ [extracellular space] + L-Lactate [extracellular space] <-> H+ [cytosol] + L-Lactate [cytosol]
   Genes: ACAV_RS23330 and lldP

2. phosphate transport in/out via three Na+ symporter, EC 2.A.58.-.-
   Phosphate [extracellular space] + 3 Na+ [extracellular space] <-> Phosphate [cytosol] + 3 Na+ [cytosol]
   Genes: ACAV_RS16510

3. calcium transport in/out via proton antiporter, EC 2.A.19.-.-
   Ca2+ [extracellular space] + H+ [cytosol] -> Ca2+ [cytosol] + H+ [extracellular space]